Propanoate metabolism in Chlamydophila psittaci (strain RD1)
Subsystem of Path2Models BMID000000142291, a genome-scale metabolic model of Chlamydophila psittaci (strain RD1). It holds 3 reactions and 6 genes.
The model assigns no subsystems; reactions are grouped by the KEGG pathway of their KEGG reaction, so a group may be only a fragment of its pathway. Arrows are two-way because the pipeline did not curate directions.

1. Acetyl-CoA:carbon-dioxide ligase (ADP-forming), EC 6.4.1.2
   H(+) + malonyl-CoA(5-) + ADP + phosphate ⇌ acetyl-CoA(4-) + ATP + bicarbonate  (intracellular)
   Genes: Cpsi_3421 or Cpsi_3731 or Cpsi_5461 or Cpsi_5471

2. Succinate:CoA ligase (ADP-forming), EC 6.2.1.4, 6.2.1.5
   ADP + phosphate + succinyl-CoA(5-) ⇌ CoA + succinate(2-) + ATP  (intracellular)
   Genes: Cpsi_7711 or Cpsi_7721

3. Succinate:CoA ligase (GDP-forming), EC 6.2.1.4
   H(+) + CoA + succinate(2-) + GTP ⇌ GDP(2-) + phosphate + succinyl-CoA(5-)  (intracellular)
   Genes: Cpsi_7711 or Cpsi_7721

Genes: Cpsi_7711, Cpsi_7721, Cpsi_3421, Cpsi_3731, Cpsi_5461, Cpsi_5471